One subsystem of SRR9205826.asm1 (Gibbons-Lab/2021_microbiome_course_data), a genome-scale metabolic model of an organism or community that the file does not name: 6 reactions and 11 genes.
The model file names no subsystems; reactions are grouped by the subsystem or pathway that their identifiers have in BiGG, VMH, KEGG or MetaCyc, so a group may be only a fragment of its pathway.

1. Methylglyoxal synthase, EC 4.2.3.3
   Dihydroxyacetone phosphate → Methylglyoxal + Phosphate  (cytosol)
   Genes: k141_57_98 (can also be spontaneous)
   Rhea 17937, 17938; KEGG R01016; MetaNetX MNXR101551

2. Aldose reductase (methylglyoxal), EC 1.1.1.-
   H+ + Methylglyoxal + NADPH → Acetol cytosol + NADP+  (cytosol)
   Genes: k141_24_92 or k141_27_20 or k141_27_49 or k141_34_78 or k141_54_57 or k141_73_60 or k141_93_84
   Rhea 27986, 27987; KEGG R02528; MetaNetX MNXR95788

3. D-Lactaldehyde:NAD+ 1-oxidoreductase, EC 1.1.1.78, 1.1.1.79
   H+ + Methylglyoxal + NADH → D-Lactaldehyde + NAD+  (cytosol)
   Genes: k141_54_57
   Rhea 24528, 24529; KEGG R02527; MetaNetX MNXR101008

4. Lacaldehyde reductase (R-propane-1,2-diol forming), EC 1.1.1.77
   H+ + D-Lactaldehyde + NADH ⇌ (R)-Propane-1,2-diol + NAD+  (cytosol)
   Genes: k141_54_57 or k141_67_419
   Rhea 23872, 23873; KEGG R03080; MetaNetX MNXR95713

5. Lactoylglutathione lyase, EC 4.4.1.5
   Reduced glutathione + Methylglyoxal → (R)-S-Lactoylglutathione  (cytosol)
   Genes: k141_107_156
   Rhea 19069, 19070; KEGG R02530; MetaNetX MNXR100355

6. Hydroxyacylglutathione hydrolase, EC 3.1.2.6
   H2O + (R)-S-Lactoylglutathione → Reduced glutathione + H+ + D-Lactate  (cytosol)
   Genes: k141_97_273
   Rhea 25245, 25246; KEGG R01736; MetaNetX MNXR100353

Subsystem: Methylglyoxal Metabolism